iIT341 (SBRG/bigg_models): Chorismate Biosynthesis
Organism: Helicobacter pylori 26695
7 reactions and 7 genes.

1. 3-deoxy-D-arabino-heptulosonate 7-phosphate synthetase, EC 2.5.1.54
   Phosphoenolpyruvate + H2O + D-Erythrose 4-phosphate → Phosphate + 2-Dehydro-3-deoxy-D-arabino-heptonate 7-phosphate  (cytosol)
   Genes: HP0134

2. 3-dehydroquinate synthase, EC 4.2.3.4
   2-Dehydro-3-deoxy-D-arabino-heptonate 7-phosphate → Phosphate + 3-Dehydroquinate  (cytosol)
   Genes: HP0283

3. DHQD
   3-Dehydroquinate ⇌ 3-Dehydroshikimate + H2O  (cytosol)
   Genes: HP1038

4. Shikimate dehydrogenase, EC 1.1.1.25, 1.1.1.282
   H+ + 3-Dehydroshikimate + NADPH ⇌ Shikimate + NADP+  (cytosol)
   Genes: HP1249

5. Shikimate kinase, EC 2.7.1.71
   ATP + Shikimate → H+ + Shikimate 5-phosphate + ADP  (cytosol)
   Genes: HP0157

6. 3-phosphoshikimate 1-carboxyvinyltransferase, EC 2.5.1.19
   Phosphoenolpyruvate + Shikimate 5-phosphate ⇌ Phosphate + 5-O-(1-Carboxyvinyl)-3-phosphoshikimate  (cytosol)
   Genes: HP0401

7. Chorismate synthase, EC 4.2.3.5
   5-O-(1-Carboxyvinyl)-3-phosphoshikimate → Phosphate + chorismate  (cytosol)
   Genes: HP0663

Genes: HP0663, HP0134, HP1038, HP0283, HP0401, HP1249, HP0157